Transport [p, m] in Saccharomyces cerevisiae S288C
Subsystem of Model Exported from COBRA Toolbox (hongzhonglu/yeast_GEM_multi_omics_analysis), a genome-scale metabolic model of Saccharomyces cerevisiae S288C. It holds 5 reactions.

reaction | equation | compartment | EC | gene rule | PMID
r_4681: propionyl-CoA transport, mitochondrial | propionyl-CoA (s_4252) <=> propionyl-CoA (s_1382) | cytoplasm | - | - | -
r_4682: butyryl-CoA transport, mitochondrial | butanoyl-CoA (s_2884) <=> butanoyl-CoA (s_4215) | cytoplasm | - | - | -
r_4683: hexanoyl-CoA transport, mitochondrial | hexanoyl-CoA (s_2885) <=> hexanoyl-CoA (s_4211) | cytoplasm | - | - | -
r_4684: octanoyl-CoA transport, mitochondrial | octanoyl-CoA (s_1258) <=> octanoyl-CoA (s_4213) | cytoplasm | - | - | -
r_4685: decanoyl-CoA transport, mitochondrial | decanoyl-CoA (s_0605) <=> decanoyl-CoA (s_4219) | cytoplasm | - | - | -